Phosphatidylinositol signaling system in Saccharomyces cerevisiae S288C (part 2 of 2)
Subsystem of The Consensus Genome-Scale Metabolic Model of Yeast (hongzhonglu/yeast_GEM_multi_omics_analysis), a genome-scale metabolic model of Saccharomyces cerevisiae S288C. It holds 216 reactions and 22 genes.

114. PI 4-P phosphatase (1-16:1, 2-18:1), Golgi membrane, EC 3.1.3.-
   H2O + 1-phosphatidyl-1D-myo-inositol 4-phosphate (1-16:1, 2-18:1) → phosphate + 1-phosphatidyl-1D-myo-inositol (1-16:1, 2-18:1)  (Golgi membrane)
   Genes: SAC1

115. PI 3-P phosphatase (1-18:0, 2-18:1), Golgi membrane, EC 3.1.3.-
   H2O + 1-phosphatidyl-1D-myo-inositol 3-phosphate (1-18:0, 2-18:1) → phosphate + 1-phosphatidyl-1D-myo-inositol (1-18:0, 2-18:1)  (Golgi membrane)
   Genes: SAC1

116. phosphatidylinositol 4-kinase (1-18:0, 2-18:1), Golgi membrane, EC 2.7.1.67
   ATP + 1-phosphatidyl-1D-myo-inositol (1-18:0, 2-18:1) → H+ + ADP + 1-phosphatidyl-1D-myo-inositol 4-phosphate (1-18:0, 2-18:1)  (Golgi membrane)
   Genes: FRQ1 and PIK1

117. PI 4-P phosphatase (1-18:0, 2-18:1), Golgi membrane, EC 3.1.3.-
   H2O + 1-phosphatidyl-1D-myo-inositol 4-phosphate (1-18:0, 2-18:1) → phosphate + 1-phosphatidyl-1D-myo-inositol (1-18:0, 2-18:1)  (Golgi membrane)
   Genes: SAC1

118. PI 3-P phosphatase (1-18:1, 2-18:1), Golgi membrane, EC 3.1.3.-
   H2O + 1-phosphatidyl-1D-myo-inositol 3-phosphate (1-18:1, 2-18:1) → phosphate + 1-phosphatidyl-1D-myo-inositol (1-18:1, 2-18:1)  (Golgi membrane)
   Genes: SAC1

119. phosphatidylinositol 4-kinase (1-18:1, 2-18:1), Golgi membrane, EC 2.7.1.67
   ATP + 1-phosphatidyl-1D-myo-inositol (1-18:1, 2-18:1) → H+ + ADP + 1-phosphatidyl-1D-myo-inositol 4-phosphate (1-18:1, 2-18:1)  (Golgi membrane)
   Genes: FRQ1 and PIK1

120. PI 4-P phosphatase (1-18:1, 2-18:1), Golgi membrane, EC 3.1.3.-
   H2O + 1-phosphatidyl-1D-myo-inositol 4-phosphate (1-18:1, 2-18:1) → phosphate + 1-phosphatidyl-1D-myo-inositol (1-18:1, 2-18:1)  (Golgi membrane)
   Genes: SAC1

121. PI 3,5-P2 phosphatase (1-16:0, 2-16:1), cell envelope, EC 3.1.3.-, 3.1.3.36
   H2O + 1-phosphatidyl-1D-myo-inositol 3,5-bisphosphate (1-16:0, 2-16:1) → 1-phosphatidyl-1D-myo-inositol 3-phosphate (1-16:0, 2-16:1) + phosphate  (cell envelope)
   Genes: INP52 or INP53

122. PI 3-P phosphatase (1-16:0, 2-16:1), cell envelope, EC 3.1.3.-, 3.1.3.36
   H2O + 1-phosphatidyl-1D-myo-inositol 3-phosphate (1-16:0, 2-16:1) → 1-phosphatidyl-1D-myo-inositol (1-16:0, 2-16:1) + phosphate  (cell envelope)
   Genes: INP52 or INP53

123. phosphatidylinositol 4-kinase (1-16:0, 2-16:1), cell envelope, EC 2.7.1.67
   ATP + 1-phosphatidyl-1D-myo-inositol (1-16:0, 2-16:1) → H+ + ADP + 1-phosphatidyl-1D-myo-inositol 4-phosphate (1-16:0, 2-16:1)  (cell envelope)
   Genes: LSB6 or STT4

124. PI 4-P 5-kinase (1-16:0, 2-16:1), cell envelope, EC 2.7.1.68
   ATP + 1-phosphatidyl-1D-myo-inositol 4-phosphate (1-16:0, 2-16:1) → H+ + ADP + 1-phosphatidyl-1D-myo-inositol 4,5-bisphosphate (1-16:0, 2-16:1)  (cell envelope)
   Genes: MSS4

125. PI 4,5-P2 phosphatase (1-16:0, 2-16:1), cell envelope, EC 3.1.3.-, 3.1.3.36
   1-phosphatidyl-1D-myo-inositol 4,5-bisphosphate (1-16:0, 2-16:1) + H2O → 1-phosphatidyl-1D-myo-inositol 4-phosphate (1-16:0, 2-16:1) + phosphate  (cell envelope)
   Genes: INP51 or INP52 or INP53

126. PI 4-P phosphatase (1-16:0, 2-16:1), cell envelope, EC 3.1.3.-, 3.1.3.36
   1-phosphatidyl-1D-myo-inositol 4-phosphate (1-16:0, 2-16:1) + H2O → 1-phosphatidyl-1D-myo-inositol (1-16:0, 2-16:1) + phosphate  (cell envelope)
   Genes: INP52 or INP53

127. PI 3,5-P2 phosphatase (1-16:1, 2-16:1), cell envelope, EC 3.1.3.-, 3.1.3.36
   H2O + 1-phosphatidyl-1D-myo-inositol 3,5-bisphosphate (1-16:1, 2-16:1) → phosphate + 1-phosphatidyl-1D-myo-inositol 3-phosphate (1-16:1, 2-16:1)  (cell envelope)
   Genes: INP52 or INP53

128. PI 3-P phosphatase (1-16:1, 2-16:1), cell envelope, EC 3.1.3.-, 3.1.3.36
   H2O + 1-phosphatidyl-1D-myo-inositol 3-phosphate (1-16:1, 2-16:1) → 1-phosphatidyl-1D-myo-inositol (1-16:1, 2-16:1) + phosphate  (cell envelope)
   Genes: INP52 or INP53

129. phosphatidylinositol 4-kinase (1-16:1, 2-16:1), cell envelope, EC 2.7.1.67
   ATP + 1-phosphatidyl-1D-myo-inositol (1-16:1, 2-16:1) → H+ + ADP + 1-phosphatidyl-1D-myo-inositol 4-phosphate (1-16:1, 2-16:1)  (cell envelope)
   Genes: LSB6 or STT4

130. PI 4-P 5-kinase (1-16:1, 2-16:1), cell envelope, EC 2.7.1.68
   ATP + 1-phosphatidyl-1D-myo-inositol 4-phosphate (1-16:1, 2-16:1) → H+ + ADP + 1-phosphatidyl-1D-myo-inositol 4,5-bisphosphate (1-16:1, 2-16:1)  (cell envelope)
   Genes: MSS4

131. PI 4,5-P2 phosphatase (1-16:1, 2-16:1), cell envelope, EC 3.1.3.-, 3.1.3.36
   1-phosphatidyl-1D-myo-inositol 4,5-bisphosphate (1-16:1, 2-16:1) + H2O → 1-phosphatidyl-1D-myo-inositol 4-phosphate (1-16:1, 2-16:1) + phosphate  (cell envelope)
   Genes: INP51 or INP52 or INP53

132. PI 4-P phosphatase (1-16:1, 2-16:1), cell envelope, EC 3.1.3.-, 3.1.3.36
   1-phosphatidyl-1D-myo-inositol 4-phosphate (1-16:1, 2-16:1) + H2O → 1-phosphatidyl-1D-myo-inositol (1-16:1, 2-16:1) + phosphate  (cell envelope)
   Genes: INP52 or INP53

133. PI 3,5-P2 phosphatase (1-18:0, 2-16:1), cell envelope, EC 3.1.3.-, 3.1.3.36
   H2O + 1-phosphatidyl-1D-myo-inositol 3,5-bisphosphate (1-18:0, 2-16:1) → phosphate + 1-phosphatidyl-1D-myo-inositol 3-phosphate (1-18:0, 2-16:1)  (cell envelope)
   Genes: INP52 or INP53

134. PI 3-P phosphatase (1-18:0, 2-16:1), cell envelope, EC 3.1.3.-, 3.1.3.36
   H2O + 1-phosphatidyl-1D-myo-inositol 3-phosphate (1-18:0, 2-16:1) → 1-phosphatidyl-1D-myo-inositol (1-18:0, 2-16:1) + phosphate  (cell envelope)
   Genes: INP52 or INP53

135. phosphatidylinositol 4-kinase (1-18:0, 2-16:1), cell envelope, EC 2.7.1.67
   ATP + 1-phosphatidyl-1D-myo-inositol (1-18:0, 2-16:1) → H+ + ADP + 1-phosphatidyl-1D-myo-inositol 4-phosphate (1-18:0, 2-16:1)  (cell envelope)
   Genes: LSB6 or STT4

136. PI 4-P 5-kinase (1-18:0, 2-16:1), cell envelope, EC 2.7.1.68
   ATP + 1-phosphatidyl-1D-myo-inositol 4-phosphate (1-18:0, 2-16:1) → H+ + ADP + 1-phosphatidyl-1D-myo-inositol 4,5-bisphosphate (1-18:0, 2-16:1)  (cell envelope)
   Genes: MSS4

137. PI 4,5-P2 phosphatase (1-18:0, 2-16:1), cell envelope, EC 3.1.3.-, 3.1.3.36
   1-phosphatidyl-1D-myo-inositol 4,5-bisphosphate (1-18:0, 2-16:1) + H2O → 1-phosphatidyl-1D-myo-inositol 4-phosphate (1-18:0, 2-16:1) + phosphate  (cell envelope)
   Genes: INP51 or INP52 or INP53

138. PI 4-P phosphatase (1-18:0, 2-16:1), cell envelope, EC 3.1.3.-, 3.1.3.36
   1-phosphatidyl-1D-myo-inositol 4-phosphate (1-18:0, 2-16:1) + H2O → 1-phosphatidyl-1D-myo-inositol (1-18:0, 2-16:1) + phosphate  (cell envelope)
   Genes: INP52 or INP53

139. PI 3,5-P2 phosphatase (1-18:1, 2-16:1), cell envelope, EC 3.1.3.-, 3.1.3.36
   H2O + 1-phosphatidyl-1D-myo-inositol 3,5-bisphosphate (1-18:1, 2-16:1) → phosphate + 1-phosphatidyl-1D-myo-inositol 3-phosphate (1-18:1, 2-16:1)  (cell envelope)
   Genes: INP52 or INP53

140. PI 3-P phosphatase (1-18:1, 2-16:1), cell envelope, EC 3.1.3.-, 3.1.3.36
   H2O + 1-phosphatidyl-1D-myo-inositol 3-phosphate (1-18:1, 2-16:1) → 1-phosphatidyl-1D-myo-inositol (1-18:1, 2-16:1) + phosphate  (cell envelope)
   Genes: INP52 or INP53

141. phosphatidylinositol 4-kinase (1-18:1, 2-16:1), cell envelope, EC 2.7.1.67
   ATP + 1-phosphatidyl-1D-myo-inositol (1-18:1, 2-16:1) → H+ + ADP + 1-phosphatidyl-1D-myo-inositol 4-phosphate (1-18:1, 2-16:1)  (cell envelope)
   Genes: LSB6 or STT4

142. PI 4-P 5-kinase (1-18:1, 2-16:1), cell envelope, EC 2.7.1.68
   ATP + 1-phosphatidyl-1D-myo-inositol 4-phosphate (1-18:1, 2-16:1) → H+ + ADP + 1-phosphatidyl-1D-myo-inositol 4,5-bisphosphate (1-18:1, 2-16:1)  (cell envelope)
   Genes: MSS4

143. PI 4,5-P2 phosphatase (1-18:1, 2-16:1), cell envelope, EC 3.1.3.-, 3.1.3.36
   1-phosphatidyl-1D-myo-inositol 4,5-bisphosphate (1-18:1, 2-16:1) + H2O → 1-phosphatidyl-1D-myo-inositol 4-phosphate (1-18:1, 2-16:1) + phosphate  (cell envelope)
   Genes: INP51 or INP52 or INP53

144. PI 4-P phosphatase (1-18:1, 2-16:1), cell envelope, EC 3.1.3.-, 3.1.3.36
   1-phosphatidyl-1D-myo-inositol 4-phosphate (1-18:1, 2-16:1) + H2O → 1-phosphatidyl-1D-myo-inositol (1-18:1, 2-16:1) + phosphate  (cell envelope)
   Genes: INP52 or INP53

145. PI 3,5-P2 phosphatase (1-16:0, 2-18:1), cell envelope, EC 3.1.3.-, 3.1.3.36
   H2O + 1-phosphatidyl-1D-myo-inositol 3,5-bisphosphate (1-16:0, 2-18:1) → phosphate + 1-phosphatidyl-1D-myo-inositol 3-phosphate (1-16:0, 2-18:1)  (cell envelope)
   Genes: INP52 or INP53

146. PI 3-P phosphatase (1-16:0, 2-18:1), cell envelope, EC 3.1.3.-, 3.1.3.36
   H2O + 1-phosphatidyl-1D-myo-inositol 3-phosphate (1-16:0, 2-18:1) → 1-phosphatidyl-1D-myo-inositol (1-16:0, 2-18:1) + phosphate  (cell envelope)
   Genes: INP52 or INP53

147. phosphatidylinositol 4-kinase (1-16:0, 2-18:1), cell envelope, EC 2.7.1.67
   ATP + 1-phosphatidyl-1D-myo-inositol (1-16:0, 2-18:1) → H+ + ADP + 1-phosphatidyl-1D-myo-inositol 4-phosphate (1-16:0, 2-18:1)  (cell envelope)
   Genes: LSB6 or STT4

148. PI 4-P 5-kinase (1-16:0, 2-18:1), cell envelope, EC 2.7.1.68
   ATP + 1-phosphatidyl-1D-myo-inositol 4-phosphate (1-16:0, 2-18:1) → H+ + ADP + 1-phosphatidyl-1D-myo-inositol 4,5-bisphosphate (1-16:0, 2-18:1)  (cell envelope)
   Genes: MSS4

149. PI 4,5-P2 phosphatase (1-16:0, 2-18:1), cell envelope, EC 3.1.3.-, 3.1.3.36
   1-phosphatidyl-1D-myo-inositol 4,5-bisphosphate (1-16:0, 2-18:1) + H2O → 1-phosphatidyl-1D-myo-inositol 4-phosphate (1-16:0, 2-18:1) + phosphate  (cell envelope)
   Genes: INP51 or INP52 or INP53

150. PI 4-P phosphatase (1-16:0, 2-18:1), cell envelope, EC 3.1.3.-, 3.1.3.36
   1-phosphatidyl-1D-myo-inositol 4-phosphate (1-16:0, 2-18:1) + H2O → 1-phosphatidyl-1D-myo-inositol (1-16:0, 2-18:1) + phosphate  (cell envelope)
   Genes: INP52 or INP53

151. PI 3,5-P2 phosphatase (1-16:1, 2-18:1), cell envelope, EC 3.1.3.-, 3.1.3.36
   H2O + 1-phosphatidyl-1D-myo-inositol 3,5-bisphosphate (1-16:1, 2-18:1) → phosphate + 1-phosphatidyl-1D-myo-inositol 3-phosphate (1-16:1, 2-18:1)  (cell envelope)
   Genes: INP52 or INP53

152. PI 3-P phosphatase (1-16:1, 2-18:1), cell envelope, EC 3.1.3.-, 3.1.3.36
   H2O + 1-phosphatidyl-1D-myo-inositol 3-phosphate (1-16:1, 2-18:1) → 1-phosphatidyl-1D-myo-inositol (1-16:1, 2-18:1) + phosphate  (cell envelope)
   Genes: INP52 or INP53

153. phosphatidylinositol 4-kinase (1-16:1, 2-18:1), cell envelope, EC 2.7.1.67
   ATP + 1-phosphatidyl-1D-myo-inositol (1-16:1, 2-18:1) → H+ + ADP + 1-phosphatidyl-1D-myo-inositol 4-phosphate (1-16:1, 2-18:1)  (cell envelope)
   Genes: LSB6 or STT4

154. PI 4-P 5-kinase (1-16:1, 2-18:1), cell envelope, EC 2.7.1.68
   ATP + 1-phosphatidyl-1D-myo-inositol 4-phosphate (1-16:1, 2-18:1) → H+ + ADP + 1-phosphatidyl-1D-myo-inositol 4,5-bisphosphate (1-16:1, 2-18:1)  (cell envelope)
   Genes: MSS4

155. PI 4,5-P2 phosphatase (1-16:1, 2-18:1), cell envelope, EC 3.1.3.-, 3.1.3.36
   1-phosphatidyl-1D-myo-inositol 4,5-bisphosphate (1-16:1, 2-18:1) + H2O → 1-phosphatidyl-1D-myo-inositol 4-phosphate (1-16:1, 2-18:1) + phosphate  (cell envelope)
   Genes: INP51 or INP52 or INP53

156. PI 4-P phosphatase (1-16:1, 2-18:1), cell envelope, EC 3.1.3.-, 3.1.3.36
   1-phosphatidyl-1D-myo-inositol 4-phosphate (1-16:1, 2-18:1) + H2O → 1-phosphatidyl-1D-myo-inositol (1-16:1, 2-18:1) + phosphate  (cell envelope)
   Genes: INP52 or INP53

157. PI 3,5-P2 phosphatase (1-18:0, 2-18:1), cell envelope, EC 3.1.3.-, 3.1.3.36
   H2O + 1-phosphatidyl-1D-myo-inositol 3,5-bisphosphate (1-18:0, 2-18:1) → phosphate + 1-phosphatidyl-1D-myo-inositol 3-phosphate (1-18:0, 2-18:1)  (cell envelope)
   Genes: INP52 or INP53

158. PI 3-P phosphatase (1-18:0, 2-18:1), cell envelope, EC 3.1.3.-, 3.1.3.36
   H2O + 1-phosphatidyl-1D-myo-inositol 3-phosphate (1-18:0, 2-18:1) → 1-phosphatidyl-1D-myo-inositol (1-18:0, 2-18:1) + phosphate  (cell envelope)
   Genes: INP52 or INP53

159. phosphatidylinositol 4-kinase (1-18:0, 2-18:1), cell envelope, EC 2.7.1.67
   ATP + 1-phosphatidyl-1D-myo-inositol (1-18:0, 2-18:1) → H+ + ADP + 1-phosphatidyl-1D-myo-inositol 4-phosphate (1-18:0, 2-18:1)  (cell envelope)
   Genes: LSB6 or STT4

160. PI 4-P 5-kinase (1-18:0, 2-18:1), cell envelope, EC 2.7.1.68
   ATP + 1-phosphatidyl-1D-myo-inositol 4-phosphate (1-18:0, 2-18:1) → H+ + ADP + 1-phosphatidyl-1D-myo-inositol 4,5-bisphosphate (1-18:0, 2-18:1)  (cell envelope)
   Genes: MSS4

161. PI 4,5-P2 phosphatase (1-18:0, 2-18:1), cell envelope, EC 3.1.3.-, 3.1.3.36
   1-phosphatidyl-1D-myo-inositol 4,5-bisphosphate (1-18:0, 2-18:1) + H2O → 1-phosphatidyl-1D-myo-inositol 4-phosphate (1-18:0, 2-18:1) + phosphate  (cell envelope)
   Genes: INP51 or INP52 or INP53

162. PI 4-P phosphatase (1-18:0, 2-18:1), cell envelope, EC 3.1.3.-, 3.1.3.36
   1-phosphatidyl-1D-myo-inositol 4-phosphate (1-18:0, 2-18:1) + H2O → 1-phosphatidyl-1D-myo-inositol (1-18:0, 2-18:1) + phosphate  (cell envelope)
   Genes: INP52 or INP53

163. PI 3,5-P2 phosphatase (1-18:1, 2-18:1), cell envelope, EC 3.1.3.-, 3.1.3.36
   H2O + 1-phosphatidyl-1D-myo-inositol 3,5-bisphosphate (1-18:1, 2-18:1) → phosphate + 1-phosphatidyl-1D-myo-inositol 3-phosphate (1-18:1, 2-18:1)  (cell envelope)
   Genes: INP52 or INP53

164. PI 3-P phosphatase (1-18:1, 2-18:1), cell envelope, EC 3.1.3.-, 3.1.3.36
   H2O + 1-phosphatidyl-1D-myo-inositol 3-phosphate (1-18:1, 2-18:1) → 1-phosphatidyl-1D-myo-inositol (1-18:1, 2-18:1) + phosphate  (cell envelope)
   Genes: INP52 or INP53

165. phosphatidylinositol 4-kinase (1-18:1, 2-18:1), cell envelope, EC 2.7.1.67
   ATP + 1-phosphatidyl-1D-myo-inositol (1-18:1, 2-18:1) → H+ + ADP + 1-phosphatidyl-1D-myo-inositol 4-phosphate (1-18:1, 2-18:1)  (cell envelope)
   Genes: LSB6 or STT4

166. PI 4-P 5-kinase (1-18:1, 2-18:1), cell envelope, EC 2.7.1.68
   ATP + 1-phosphatidyl-1D-myo-inositol 4-phosphate (1-18:1, 2-18:1) → H+ + ADP + 1-phosphatidyl-1D-myo-inositol 4,5-bisphosphate (1-18:1, 2-18:1)  (cell envelope)
   Genes: MSS4

167. PI 4,5-P2 phosphatase (1-18:1, 2-18:1), cell envelope, EC 3.1.3.-, 3.1.3.36
   1-phosphatidyl-1D-myo-inositol 4,5-bisphosphate (1-18:1, 2-18:1) + H2O → 1-phosphatidyl-1D-myo-inositol 4-phosphate (1-18:1, 2-18:1) + phosphate  (cell envelope)
   Genes: INP51 or INP52 or INP53

168. PI 4-P phosphatase (1-18:1, 2-18:1), cell envelope, EC 3.1.3.-, 3.1.3.36
   1-phosphatidyl-1D-myo-inositol 4-phosphate (1-18:1, 2-18:1) + H2O → 1-phosphatidyl-1D-myo-inositol (1-18:1, 2-18:1) + phosphate  (cell envelope)
   Genes: INP52 or INP53

169. PI 3,5-P2 phosphatase (1-16:0, 2-16:1), cytoplasm, EC 3.1.3.-, 3.1.3.36
   H2O + 1-phosphatidyl-1D-myo-inositol 3,5-bisphosphate (1-16:0, 2-16:1) → phosphate + 1-phosphatidyl-1D-myo-inositol 3-phosphate (1-16:0, 2-16:1)  (cytoplasm)
   Genes: INP52 or INP53

170. PI 3-P phosphatase (1-16:0, 2-16:1), cytoplasm, EC 3.1.3.-, 3.1.3.36, 3.1.3.64
   H2O + 1-phosphatidyl-1D-myo-inositol 3-phosphate (1-16:0, 2-16:1) → phosphate + 1-phosphatidyl-1D-myo-inositol (1-16:0, 2-16:1)  (cytoplasm)
   Genes: YMR1 or INP52 or INP53

171. PI 3,5-P2 phosphatase (1-16:1, 2-16:1), cytoplasm, EC 3.1.3.-, 3.1.3.36
   H2O + 1-phosphatidyl-1D-myo-inositol 3,5-bisphosphate (1-16:1, 2-16:1) → phosphate + 1-phosphatidyl-1D-myo-inositol 3-phosphate (1-16:1, 2-16:1)  (cytoplasm)
   Genes: INP52 or INP53

172. PI 3-P phosphatase (1-16:1, 2-16:1), cytoplasm, EC 3.1.3.-, 3.1.3.36, 3.1.3.64
   H2O + 1-phosphatidyl-1D-myo-inositol 3-phosphate (1-16:1, 2-16:1) → phosphate + 1-phosphatidyl-1D-myo-inositol (1-16:1, 2-16:1)  (cytoplasm)
   Genes: YMR1 or INP52 or INP53

173. PI 3,5-P2 phosphatase (1-18:0, 2-16:1), cytoplasm, EC 3.1.3.-, 3.1.3.36
   H2O + 1-phosphatidyl-1D-myo-inositol 3,5-bisphosphate (1-18:0, 2-16:1) → phosphate + 1-phosphatidyl-1D-myo-inositol 3-phosphate (1-18:0, 2-16:1)  (cytoplasm)
   Genes: INP52 or INP53

174. PI 3-P phosphatase (1-18:0, 2-16:1), cytoplasm, EC 3.1.3.-, 3.1.3.36, 3.1.3.64
   H2O + 1-phosphatidyl-1D-myo-inositol 3-phosphate (1-18:0, 2-16:1) → phosphate + 1-phosphatidyl-1D-myo-inositol (1-18:0, 2-16:1)  (cytoplasm)
   Genes: YMR1 or INP52 or INP53

175. PI 3,5-P2 phosphatase (1-18:1, 2-16:1), cytoplasm, EC 3.1.3.-, 3.1.3.36
   H2O + 1-phosphatidyl-1D-myo-inositol 3,5-bisphosphate (1-18:1, 2-16:1) → phosphate + 1-phosphatidyl-1D-myo-inositol 3-phosphate (1-18:1, 2-16:1)  (cytoplasm)
   Genes: INP52 or INP53

176. PI 3-P phosphatase (1-18:1, 2-16:1), cytoplasm, EC 3.1.3.-, 3.1.3.36, 3.1.3.64
   H2O + 1-phosphatidyl-1D-myo-inositol 3-phosphate (1-18:1, 2-16:1) → phosphate + 1-phosphatidyl-1D-myo-inositol (1-18:1, 2-16:1)  (cytoplasm)
   Genes: YMR1 or INP52 or INP53

177. PI 3,5-P2 phosphatase (1-16:0, 2-18:1), cytoplasm, EC 3.1.3.-, 3.1.3.36
   H2O + 1-phosphatidyl-1D-myo-inositol 3,5-bisphosphate (1-16:0, 2-18:1) → phosphate + 1-phosphatidyl-1D-myo-inositol 3-phosphate (1-16:0, 2-18:1)  (cytoplasm)
   Genes: INP52 or INP53

178. PI 3-P phosphatase (1-16:0, 2-18:1), cytoplasm, EC 3.1.3.-, 3.1.3.36, 3.1.3.64
   H2O + 1-phosphatidyl-1D-myo-inositol 3-phosphate (1-16:0, 2-18:1) → phosphate + 1-phosphatidyl-1D-myo-inositol (1-16:0, 2-18:1)  (cytoplasm)
   Genes: YMR1 or INP52 or INP53

179. PI 3,5-P2 phosphatase (1-16:1, 2-18:1), cytoplasm, EC 3.1.3.-, 3.1.3.36
   H2O + 1-phosphatidyl-1D-myo-inositol 3,5-bisphosphate (1-16:1, 2-18:1) → phosphate + 1-phosphatidyl-1D-myo-inositol 3-phosphate (1-16:1, 2-18:1)  (cytoplasm)
   Genes: INP52 or INP53

180. PI 3-P phosphatase (1-16:1, 2-18:1), cytoplasm, EC 3.1.3.-, 3.1.3.36, 3.1.3.64
   H2O + 1-phosphatidyl-1D-myo-inositol 3-phosphate (1-16:1, 2-18:1) → phosphate + 1-phosphatidyl-1D-myo-inositol (1-16:1, 2-18:1)  (cytoplasm)
   Genes: YMR1 or INP52 or INP53

181. PI 3,5-P2 phosphatase (1-18:0, 2-18:1), cytoplasm, EC 3.1.3.-, 3.1.3.36
   H2O + 1-phosphatidyl-1D-myo-inositol 3,5-bisphosphate (1-18:0, 2-18:1) → phosphate + 1-phosphatidyl-1D-myo-inositol 3-phosphate (1-18:0, 2-18:1)  (cytoplasm)
   Genes: INP52 or INP53

182. PI 3-P phosphatase (1-18:0, 2-18:1), cytoplasm, EC 3.1.3.-, 3.1.3.36, 3.1.3.64
   H2O + 1-phosphatidyl-1D-myo-inositol 3-phosphate (1-18:0, 2-18:1) → phosphate + 1-phosphatidyl-1D-myo-inositol (1-18:0, 2-18:1)  (cytoplasm)
   Genes: YMR1 or INP52 or INP53

183. PI 3,5-P2 phosphatase (1-18:1, 2-18:1), cytoplasm, EC 3.1.3.-, 3.1.3.36
   H2O + 1-phosphatidyl-1D-myo-inositol 3,5-bisphosphate (1-18:1, 2-18:1) → phosphate + 1-phosphatidyl-1D-myo-inositol 3-phosphate (1-18:1, 2-18:1)  (cytoplasm)
   Genes: INP52 or INP53

184. PI 3-P phosphatase (1-18:1, 2-18:1), cytoplasm, EC 3.1.3.-, 3.1.3.36, 3.1.3.64
   H2O + 1-phosphatidyl-1D-myo-inositol 3-phosphate (1-18:1, 2-18:1) → phosphate + 1-phosphatidyl-1D-myo-inositol (1-18:1, 2-18:1)  (cytoplasm)
   Genes: YMR1 or INP52 or INP53

185. PI 4,5-P2 phosphatase (1-16:0, 2-16:1), cytoplasm, EC 3.1.3.-, 3.1.3.36
   H2O + 1-phosphatidyl-1D-myo-inositol 4,5-bisphosphate (1-16:0, 2-16:1) → phosphate + 1-phosphatidyl-1D-myo-inositol 4-phosphate (1-16:0, 2-16:1)  (cytoplasm)
   Genes: INP51 or INP52 or INP53

186. PI 4-P phosphatase (1-16:0, 2-16:1), cytoplasm, EC 3.1.3.-, 3.1.3.36
   H2O + 1-phosphatidyl-1D-myo-inositol 4-phosphate (1-16:0, 2-16:1) → phosphate + 1-phosphatidyl-1D-myo-inositol (1-16:0, 2-16:1)  (cytoplasm)
   Genes: INP52 or INP53

187. PI 4,5-P2 phosphatase (1-16:1, 2-16:1), cytoplasm, EC 3.1.3.-, 3.1.3.36
   H2O + 1-phosphatidyl-1D-myo-inositol 4,5-bisphosphate (1-16:1, 2-16:1) → phosphate + 1-phosphatidyl-1D-myo-inositol 4-phosphate (1-16:1, 2-16:1)  (cytoplasm)
   Genes: INP51 or INP52 or INP53

188. PI 4-P phosphatase (1-16:1, 2-16:1), cytoplasm, EC 3.1.3.-, 3.1.3.36
   H2O + 1-phosphatidyl-1D-myo-inositol 4-phosphate (1-16:1, 2-16:1) → phosphate + 1-phosphatidyl-1D-myo-inositol (1-16:1, 2-16:1)  (cytoplasm)
   Genes: INP52 or INP53

189. PI 4,5-P2 phosphatase (1-18:0, 2-16:1), cytoplasm, EC 3.1.3.-, 3.1.3.36
   H2O + 1-phosphatidyl-1D-myo-inositol 4,5-bisphosphate (1-18:0, 2-16:1) → phosphate + 1-phosphatidyl-1D-myo-inositol 4-phosphate (1-18:0, 2-16:1)  (cytoplasm)
   Genes: INP51 or INP52 or INP53

190. PI 4-P phosphatase (1-18:0, 2-16:1), cytoplasm, EC 3.1.3.-, 3.1.3.36
   H2O + 1-phosphatidyl-1D-myo-inositol 4-phosphate (1-18:0, 2-16:1) → phosphate + 1-phosphatidyl-1D-myo-inositol (1-18:0, 2-16:1)  (cytoplasm)
   Genes: INP52 or INP53

191. PI 4,5-P2 phosphatase (1-18:1, 2-16:1), cytoplasm, EC 3.1.3.-, 3.1.3.36
   H2O + 1-phosphatidyl-1D-myo-inositol 4,5-bisphosphate (1-18:1, 2-16:1) → phosphate + 1-phosphatidyl-1D-myo-inositol 4-phosphate (1-18:1, 2-16:1)  (cytoplasm)
   Genes: INP51 or INP52 or INP53

192. PI 4-P phosphatase (1-18:1, 2-16:1), cytoplasm, EC 3.1.3.-, 3.1.3.36
   H2O + 1-phosphatidyl-1D-myo-inositol 4-phosphate (1-18:1, 2-16:1) → phosphate + 1-phosphatidyl-1D-myo-inositol (1-18:1, 2-16:1)  (cytoplasm)
   Genes: INP52 or INP53

193. PI 4,5-P2 phosphatase (1-16:0, 2-18:1), cytoplasm, EC 3.1.3.-, 3.1.3.36
   H2O + 1-phosphatidyl-1D-myo-inositol 4,5-bisphosphate (1-16:0, 2-18:1) → phosphate + 1-phosphatidyl-1D-myo-inositol 4-phosphate (1-16:0, 2-18:1)  (cytoplasm)
   Genes: INP51 or INP52 or INP53

194. PI 4-P phosphatase (1-16:0, 2-18:1), cytoplasm, EC 3.1.3.-, 3.1.3.36
   H2O + 1-phosphatidyl-1D-myo-inositol 4-phosphate (1-16:0, 2-18:1) → phosphate + 1-phosphatidyl-1D-myo-inositol (1-16:0, 2-18:1)  (cytoplasm)
   Genes: INP52 or INP53

195. PI 4,5-P2 phosphatase (1-16:1, 2-18:1), cytoplasm, EC 3.1.3.-, 3.1.3.36
   H2O + 1-phosphatidyl-1D-myo-inositol 4,5-bisphosphate (1-16:1, 2-18:1) → phosphate + 1-phosphatidyl-1D-myo-inositol 4-phosphate (1-16:1, 2-18:1)  (cytoplasm)
   Genes: INP51 or INP52 or INP53

196. PI 4-P phosphatase (1-16:1, 2-18:1), cytoplasm, EC 3.1.3.-, 3.1.3.36
   H2O + 1-phosphatidyl-1D-myo-inositol 4-phosphate (1-16:1, 2-18:1) → phosphate + 1-phosphatidyl-1D-myo-inositol (1-16:1, 2-18:1)  (cytoplasm)
   Genes: INP52 or INP53

197. PI 4,5-P2 phosphatase (1-18:0, 2-18:1), cytoplasm, EC 3.1.3.-, 3.1.3.36
   H2O + 1-phosphatidyl-1D-myo-inositol 4,5-bisphosphate (1-18:0, 2-18:1) → phosphate + 1-phosphatidyl-1D-myo-inositol 4-phosphate (1-18:0, 2-18:1)  (cytoplasm)
   Genes: INP51 or INP52 or INP53

198. PI 4-P phosphatase (1-18:0, 2-18:1), cytoplasm, EC 3.1.3.-, 3.1.3.36
   H2O + 1-phosphatidyl-1D-myo-inositol 4-phosphate (1-18:0, 2-18:1) → phosphate + 1-phosphatidyl-1D-myo-inositol (1-18:0, 2-18:1)  (cytoplasm)
   Genes: INP52 or INP53

199. PI 4,5-P2 phosphatase (1-18:1, 2-18:1), cytoplasm, EC 3.1.3.-, 3.1.3.36
   H2O + 1-phosphatidyl-1D-myo-inositol 4,5-bisphosphate (1-18:1, 2-18:1) → phosphate + 1-phosphatidyl-1D-myo-inositol 4-phosphate (1-18:1, 2-18:1)  (cytoplasm)
   Genes: INP51 or INP52 or INP53

200. PI 4-P phosphatase (1-18:1, 2-18:1), cytoplasm, EC 3.1.3.-, 3.1.3.36
   H2O + 1-phosphatidyl-1D-myo-inositol 4-phosphate (1-18:1, 2-18:1) → phosphate + 1-phosphatidyl-1D-myo-inositol (1-18:1, 2-18:1)  (cytoplasm)
   Genes: INP52 or INP53

201. PI 4,5-P2 phosphatase (1-16:0, 2-16:1), ER membrane, EC 3.1.3.36
   H2O + 1-phosphatidyl-1D-myo-inositol 4,5-bisphosphate (1-16:0, 2-16:1) → phosphate + 1-phosphatidyl-1D-myo-inositol 4-phosphate (1-16:0, 2-16:1)  (endoplasmic reticulum membrane)
   Genes: INP54

202. PI 4-P phosphatase (1-16:0, 2-16:1), ER membrane, EC 3.1.3.-
   H2O + 1-phosphatidyl-1D-myo-inositol 4-phosphate (1-16:0, 2-16:1) → phosphate + 1-phosphatidyl-1D-myo-inositol (1-16:0, 2-16:1)  (endoplasmic reticulum membrane)
   Genes: SAC1

203. PI 4,5-P2 phosphatase (1-16:1, 2-16:1), ER membrane, EC 3.1.3.36
   H2O + 1-phosphatidyl-1D-myo-inositol 4,5-bisphosphate (1-16:1, 2-16:1) → phosphate + 1-phosphatidyl-1D-myo-inositol 4-phosphate (1-16:1, 2-16:1)  (endoplasmic reticulum membrane)
   Genes: INP54

204. PI 4-P phosphatase (1-16:1, 2-16:1), ER membrane, EC 3.1.3.-
   H2O + 1-phosphatidyl-1D-myo-inositol 4-phosphate (1-16:1, 2-16:1) → phosphate + 1-phosphatidyl-1D-myo-inositol (1-16:1, 2-16:1)  (endoplasmic reticulum membrane)
   Genes: SAC1

205. PI 4,5-P2 phosphatase (1-18:0, 2-16:1), ER membrane, EC 3.1.3.36
   H2O + 1-phosphatidyl-1D-myo-inositol 4,5-bisphosphate (1-18:0, 2-16:1) → phosphate + 1-phosphatidyl-1D-myo-inositol 4-phosphate (1-18:0, 2-16:1)  (endoplasmic reticulum membrane)
   Genes: INP54

206. PI 4-P phosphatase (1-18:0, 2-16:1), ER membrane, EC 3.1.3.-
   H2O + 1-phosphatidyl-1D-myo-inositol 4-phosphate (1-18:0, 2-16:1) → phosphate + 1-phosphatidyl-1D-myo-inositol (1-18:0, 2-16:1)  (endoplasmic reticulum membrane)
   Genes: SAC1

207. PI 4,5-P2 phosphatase (1-18:1, 2-16:1), ER membrane, EC 3.1.3.36
   H2O + 1-phosphatidyl-1D-myo-inositol 4,5-bisphosphate (1-18:1, 2-16:1) → phosphate + 1-phosphatidyl-1D-myo-inositol 4-phosphate (1-18:1, 2-16:1)  (endoplasmic reticulum membrane)
   Genes: INP54

208. PI 4-P phosphatase (1-18:1, 2-16:1), ER membrane, EC 3.1.3.-
   H2O + 1-phosphatidyl-1D-myo-inositol 4-phosphate (1-18:1, 2-16:1) → phosphate + 1-phosphatidyl-1D-myo-inositol (1-18:1, 2-16:1)  (endoplasmic reticulum membrane)
   Genes: SAC1

209. PI 4,5-P2 phosphatase (1-16:0, 2-18:1), ER membrane, EC 3.1.3.36
   H2O + 1-phosphatidyl-1D-myo-inositol 4,5-bisphosphate (1-16:0, 2-18:1) → phosphate + 1-phosphatidyl-1D-myo-inositol 4-phosphate (1-16:0, 2-18:1)  (endoplasmic reticulum membrane)
   Genes: INP54

210. PI 4-P phosphatase (1-16:0, 2-18:1), ER membrane, EC 3.1.3.-
   H2O + 1-phosphatidyl-1D-myo-inositol 4-phosphate (1-16:0, 2-18:1) → phosphate + 1-phosphatidyl-1D-myo-inositol (1-16:0, 2-18:1)  (endoplasmic reticulum membrane)
   Genes: SAC1

211. PI 4,5-P2 phosphatase (1-16:1, 2-18:1), ER membrane, EC 3.1.3.36
   H2O + 1-phosphatidyl-1D-myo-inositol 4,5-bisphosphate (1-16:1, 2-18:1) → phosphate + 1-phosphatidyl-1D-myo-inositol 4-phosphate (1-16:1, 2-18:1)  (endoplasmic reticulum membrane)
   Genes: INP54

212. PI 4-P phosphatase (1-16:1, 2-18:1), ER membrane, EC 3.1.3.-
   H2O + 1-phosphatidyl-1D-myo-inositol 4-phosphate (1-16:1, 2-18:1) → phosphate + 1-phosphatidyl-1D-myo-inositol (1-16:1, 2-18:1)  (endoplasmic reticulum membrane)
   Genes: SAC1

213. PI 4,5-P2 phosphatase (1-18:0, 2-18:1), ER membrane, EC 3.1.3.36
   H2O + 1-phosphatidyl-1D-myo-inositol 4,5-bisphosphate (1-18:0, 2-18:1) → phosphate + 1-phosphatidyl-1D-myo-inositol 4-phosphate (1-18:0, 2-18:1)  (endoplasmic reticulum membrane)
   Genes: INP54

214. PI 4-P phosphatase (1-18:0, 2-18:1), ER membrane, EC 3.1.3.-
   H2O + 1-phosphatidyl-1D-myo-inositol 4-phosphate (1-18:0, 2-18:1) → phosphate + 1-phosphatidyl-1D-myo-inositol (1-18:0, 2-18:1)  (endoplasmic reticulum membrane)
   Genes: SAC1

215. PI 4,5-P2 phosphatase (1-18:1, 2-18:1), ER membrane, EC 3.1.3.36
   H2O + 1-phosphatidyl-1D-myo-inositol 4,5-bisphosphate (1-18:1, 2-18:1) → phosphate + 1-phosphatidyl-1D-myo-inositol 4-phosphate (1-18:1, 2-18:1)  (endoplasmic reticulum membrane)
   Genes: INP54

216. PI 4-P phosphatase (1-18:1, 2-18:1), ER membrane, EC 3.1.3.-
   H2O + 1-phosphatidyl-1D-myo-inositol 4-phosphate (1-18:1, 2-18:1) → phosphate + 1-phosphatidyl-1D-myo-inositol (1-18:1, 2-18:1)  (endoplasmic reticulum membrane)
   Genes: SAC1